Ubiquinone and other terpenoid-quinone biosynthesis in Campylobacter jejuni subsp. jejuni str. RM3420
Subsystem of 1340842.3 (emmamglass/Bacterial_Pathogens_GENRE_Database), a genome-scale metabolic model of Campylobacter jejuni subsp. jejuni str. RM3420. It holds 20 reactions and 20 genes.
The model file names no subsystems; reactions are grouped by the subsystem or pathway that their identifiers have in BiGG, VMH, KEGG or MetaCyc, so a group may be only a fragment of its pathway.
Identifiers like ccof:VC76_02845 are KEGG genes, often of other species, which seem to stand in for this genome's matching genes.

- 2-Polyprenylphenol + CO2 <=> 4-Hydroxy-3-polyprenylbenzoate + H+ in the cytosol. 4-hydroxy-3-polyprenylbenzoate carboxy-lyase (EC 4.1.1.-), encoded by ccof:VC76_02845 or cjj:CJJ81176_0789.
- Polyprenyl diphosphate + 4-Hydroxybenzoate <=> PPi + H+ + 4-Hydroxy-3-polyprenylbenzoate in the cytosol. Polyisopentenylpyrolinate:4-hydroxybenzoate nonaprenyltransferase (EC 2.5.1.-, 2.5.1.39), encoded by cjs:CJS3_0163.
- Dehypoxanthine futalosine => Cyclic de-hypoxanthine futalosine + 2 H+ in the cytosol. R08588 (EC 1.21.-.-), encoded by tmai:FVE67_02820 or cjj:CJJ81176_0487.
- 2-Octaprenyl-3-methyl-5-hydroxy-6-methoxy-1,4-benzoquinone + S-Adenosyl-L-methionine <=> Ubiquinone-8 + S-Adenosyl-homocysteine + 3 H+ in the cytosol. R05614 (EC 2.1.1.64), encoded by bhy:BHWA1_00423 or trd:THERU_04010 or csf:CSUB8523_0044 or cij:WG74_04900 or hdu:HD_1750.
- 2-Octaprenyl-6-hydroxyphenol + S-Adenosyl-L-methionine <=> 2-Octaprenyl-6-methoxyphenol + S-Adenosyl-homocysteine + H+ in the cytosol. S-Adenosyl-L-Methionine:3-(All-Trans-Octaprenyl)Benzene-1,2-Diol 2-O-Methyltransferase (EC 2.1.1.222), encoded by bhy:BHWA1_00423 or trd:THERU_04010 or csf:CSUB8523_0044 or cij:WG74_04900 or hdu:HD_1750.
- 3-Polyprenylcatechol + S-Adenosyl-L-methionine <=> 2-Polyprenyl-6-methoxyphenol + S-Adenosyl-homocysteine + H+ in the cytosol. S-Adenosyl-L-Methionine:3-Polyprenylcatechol 1-O-Methyltransferase; (EC 2.1.1.-, 2.1.1.222), encoded by bhy:BHWA1_00423 or trd:THERU_04010 or csf:CSUB8523_0044 or cij:WG74_04900 or hdu:HD_1750.
- 2-Polyprenyl-3-methyl-5-hydroxy-6-methoxy-1,4-benzoquinone + S-Adenosyl-L-methionine <=> Q + S-Adenosyl-homocysteine in the cytosol. R08781 (EC 2.1.1.114, 2.1.1.64), encoded by bhy:BHWA1_00423 or trd:THERU_04010 or csf:CSUB8523_0044 or cij:WG74_04900 or hdu:HD_1750.
- 2-Polyprenyl-6-methoxy-1,4-benzoquinone + S-Adenosyl-L-methionine <=> 2-Polyprenyl-3-methyl-6-methoxy-1,4-benzoquinone + S-Adenosyl-homocysteine + H+ in the cytosol. R08774 (EC 2.1.1.201), encoded by cju:C8J_0301 or lbj:LBJ_0448 or wol:WD_0393.
- 2dmmq7 + S-Adenosyl-L-methionine <=> S-Adenosyl-homocysteine + H+ + mql7 in the cytosol. S-Adenosyl-L-Methione:Demethylmenaquinone Methyltransferase (EC 2.1.1.163), encoded by cju:C8J_0301 or lbj:LBJ_0448 or wol:WD_0393.
- Demethylmenaquinol + S-Adenosyl-L-methionine <=> S-Adenosyl-homocysteine + H+ + Menaquinol in the cytosol. S-adenosyl-L-methione:demethylmenaquinol methyltransferase (EC 2.1.1.163), encoded by cju:C8J_0301 or lbj:LBJ_0448 or wol:WD_0393.
- mql7 + NADH + H+ <=> Menaquinol + NAD in the cytosol. Nadh:Menaquinone Oxidoreductase (EC 1.6.5.2), encoded by meth:MBMB1_1731.
- Chorismate => Pyruvate + 4-Hydroxybenzoate in the cytosol. chorismate pyruvate-lyase (4-hydroxybenzoate-forming) (EC 4.1.3.40), encoded by fln:FLA_4714.
- Farnesylfarnesylgeraniol + 4-Hydroxybenzoate => PPi + H+ + 3-Octaprenyl-4-hydroxybenzoate in the cytosol. All-Trans-Octaprenyl-Diphosphate:4-Hydroxybenzoate 3-Octaprenyltransferase (EC 2.5.1.-, 2.5.1.39), encoded by cjs:CJS3_0163.
- L-Tyrosine + 2-Oxoglutarate <=> p-hydroxyphenylpyruvate + L-Glutamate in the cytosol. Tyrosine Transaminase (EC 2.6.1.1, 2.6.1.5, 2.6.1.57), encoded by cju:C8J_0294 or cavi:CAV_0303 or cjj:CJJ81176_0783.
- 2-Octaprenyl-6-methoxy-1,4-benzoquinone + S-Adenosyl-L-methionine => 2-Octaprenyl-3-methyl-6-methoxy-1,4-benzoquinone + S-Adenosyl-homocysteine + H+ in the cytosol. rxn03397_c (EC 2.1.1.201), encoded by cju:C8J_0301 or lbj:LBJ_0448 or wol:WD_0393.
- Demethylphylloquinone + S-Adenosyl-L-methionine => S-Adenosyl-homocysteine + H+ + Vitamin K1 in the cytosol. rxn04674 (EC 2.1.1.163), encoded by cju:C8J_0301 or lbj:LBJ_0448 or wol:WD_0393.
- Vitamin K1 + AH2 <=> A + Phytonadiol in the cytosol. Nadh:Phylloquinone Oxidoreductase (EC 1.6.5.2), encoded by meth:MBMB1_1731.
- delta-Tocopherol + S-Adenosyl-L-methionine => beta-Tocopherol + S-Adenosyl-homocysteine + H+ in the cytosol. RXN-2562 (EC 2.1.1.95), encoded by non:NOS3756_12040.
- gamma-Tocopherol + S-Adenosyl-L-methionine => Vitamin E + S-Adenosyl-homocysteine + H+ in the cytosol. S-adenosyl-L-methionine:gamma-tocopherol 5-O-methyltransferase (EC 2.1.1.95), encoded by non:NOS3756_12040.
- 4-Hydroxybenzoyl-CoA + H2O => CoA + H+ + 4-Hydroxybenzoate in the cytosol. 4-Hydroxybenzoyl-CoA hydrolase (EC 3.1.2.23), encoded by ebh:BSEPE_1076.